Pathway: Degradation of aromatic compounds - Desulfoscipio gibsoniae
KEGG pathway dgi01220
Organism: Desulfoscipio gibsoniae (Prokaryotes > Bacteria > Clostridia > Desulfoscipio)
The steps and any description are KEGG's general ones. This genome's genes are matched to them by orthology.
Class: Pathway map

[Benzoyl-CoA degradation, benzoyl-CoA => 3-hydroxypimeloyl-CoA (module M00541, complete in this genome)]
1. Benzoyl-CoA => Cyclohexa-1,5-diene-1-carbonyl-CoA. Benzoyl-CoA + Reduced ferredoxin + 2 ATP + 2 H2O <=> Cyclohexa-1,5-diene-1-carbonyl-CoA + Oxidized ferredoxin + 2 Orthophosphate + 2 ADP (R02451, EC 1.3.7.8). Catalysed by benzoyl-CoA reductase subunit C: Desgi_0510; benzoyl-CoA reductase subunit B: Desgi_0511; benzoyl-CoA reductase subunit A: Desgi_1430; benzoyl-CoA reductase subunit D: Desgi_1429. Alternatively: Benzoyl-CoA + Reduced acceptor <=> Cyclohexa-1,5-diene-1-carbonyl-CoA + Acceptor (R10961, EC 1.3.-.-). Catalysed by benzoyl-CoA reductase subunit BamB: Desgi_1970; benzoyl-CoA reductase subunit BamC: Desgi_0478.
2. Cyclohexa-1,5-diene-1-carbonyl-CoA => 6-Hydroxycyclohex-1-ene-1-carbonyl-CoA. Cyclohexa-1,5-diene-1-carbonyl-CoA + H2O <=> 6-Hydroxycyclohex-1-ene-1-carbonyl-CoA (R05597, EC 4.2.1.100). Catalysed by cyclohexa-1,5-dienecarbonyl-CoA hydratase: Desgi_1968.
3. 6-Hydroxycyclohex-1-ene-1-carbonyl-CoA => 6-Oxocyclohex-1-ene-1-carbonyl-CoA. 6-Hydroxycyclohex-1-ene-1-carbonyl-CoA + NAD+ <=> 6-Oxocyclohex-1-ene-1-carbonyl-CoA + NADH + H+ (R05581, EC 1.1.1.368). Catalysed by 6-hydroxycyclohex-1-ene-1-carbonyl-CoA dehydrogenase: Desgi_1969.
4. 6-Oxocyclohex-1-ene-1-carbonyl-CoA => 3-Hydroxypimeloyl-CoA. 6-Oxocyclohex-1-ene-1-carbonyl-CoA + 2 H2O <=> 3-Hydroxypimeloyl-CoA (R05594, EC 3.7.1.21). Catalysed by 6-oxocyclohex-1-ene-carbonyl-CoA hydrolase: Desgi_1967.

[Toluene degradation, anaerobic, toluene => benzoyl-CoA (module M00418, partly present)]
1. Toluene => Benzylsuccinate. Toluene + Fumarate <=> Benzylsuccinate (R05598, EC 4.1.99.11). Catalysed by benzylsuccinate synthase alpha subunit: Desgi_0659, Desgi_0660.
2. Benzylsuccinate => Benzylsuccinyl-CoA. Benzylsuccinate + Succinyl-CoA <=> Benzylsuccinyl-CoA + Succinate (R05588, EC 2.8.3.15). Catalysed by benzylsuccinate CoA-transferase BbsF subunit: Desgi_0646.
3. Benzylsuccinyl-CoA => E-Phenylitaconyl-CoA. Benzylsuccinyl-CoA + 2 Electron-transferring flavoprotein <=> E-Phenylitaconyl-CoA + 2 Reduced electron-transferring flavoprotein (R05584, EC 1.3.8.3). Catalysed by (R)-benzylsuccinyl-CoA dehydrogenase: Desgi_0647.
4. E-Phenylitaconyl-CoA => (2S)-[(R)-Hydroxy(phenyl)methyl]succinyl-CoA. E-Phenylitaconyl-CoA + H2O <=> (2S)-[(R)-Hydroxy(phenyl)methyl]succinyl-CoA (R05599, EC 4.2.1.180). Catalysed by (E)-benzylidenesuccinyl-CoA hydratase: Desgi_0648, Desgi_0671.
5. (2S)-[(R)-Hydroxy(phenyl)methyl]succinyl-CoA => (S)-2-Benzoylsuccinyl-CoA. Reaction R05575. No gene is listed for this step.
6. (S)-2-Benzoylsuccinyl-CoA => Benzoyl-CoA. (S)-2-Benzoylsuccinyl-CoA + CoA <=> Benzoyl-CoA + Succinyl-CoA (R05587, EC 2.3.1.310). Catalysed by benzoylsuccinyl-CoA thiolase BbsA subunit: Desgi_0641; benzoylsuccinyl-CoA thiolase BbsB subunit: Desgi_0642.

[Further reactions]
* 2-Hydroxymuconate <=> gamma-Oxalocrotonate (R03966, EC 5.3.2.6). Catalysed by 4-oxalocrotonate tautomerase: Desgi_2642.
* Acetaldehyde => Acetyl-CoA. Acetaldehyde + CoA + NAD+ <=> Acetyl-CoA + NADH + H+ (R00228, EC 1.2.1.10). Catalysed by acetaldehyde dehydrogenase / alcohol dehydrogenase: Desgi_0898.
* 2-Hydroxy-5-methyl-cis,cis-muconate <=> 2-Oxo-5-methyl-cis-muconate (R05389, EC 5.3.2.6). Catalysed by 4-oxalocrotonate tautomerase: Desgi_2642.
* 4-Methylbenzyl alcohol => p-Tolualdehyde. 4-Methylbenzyl alcohol + NAD+ <=> p-Tolualdehyde + NADH + H+ (R05282, EC 1.1.1.90). Catalysed by aryl-alcohol dehydrogenase: Desgi_2924.
* 2-Methylbenzyl alcohol => 2-Methylbenzaldehyde. 2-Methylbenzyl alcohol + NAD+ <=> 2-Methylbenzaldehyde + NADH + H+ (R05348, EC 1.1.1.90). Catalysed by aryl-alcohol dehydrogenase: Desgi_2924.
* 3-Methylbenzyl alcohol => 3-Methylbenzaldehyde. 3-Methylbenzyl alcohol + NAD+ <=> 3-Methylbenzaldehyde + NADH + H+ (R05347, EC 1.1.1.90). Catalysed by aryl-alcohol dehydrogenase: Desgi_2924.
* 2-Oxo-2,3-dihydrofuran-5-acetate => 3-Oxoadipate. 2-Oxo-2,3-dihydrofuran-5-acetate + H2O <=> 3-Oxoadipate (R02991, EC 3.1.1.24). Catalysed by 3-oxoadipate enol-lactonase: Desgi_1016.
* Benzyl alcohol => Benzaldehyde. Benzyl alcohol + NAD+ <=> Benzaldehyde + NADH + H+ (R01763, EC 1.1.1.90). Catalysed by aryl-alcohol dehydrogenase: Desgi_2924.
* Phenol => 4-Hydroxybenzoate. 4-Hydroxybenzoate <=> Phenol + CO2 (R01238, EC 4.1.1.61). Catalysed by flavin prenyltransferase: Desgi_2402, Desgi_3980.
* 1-Hydroxymethylnaphthalene => 1-Naphthaldehyde. 1-Hydroxymethylnaphthalene + NAD+ <=> 1-Naphthaldehyde + NADH + H+ (R06917, EC 1.1.1.1). Catalysed by acetaldehyde dehydrogenase / alcohol dehydrogenase: Desgi_0898; alcohol dehydrogenase: Desgi_1496, Desgi_3037.
* (2-Naphthyl)methanol => 2-Naphthaldehyde. (2-Naphthyl)methanol + NAD+ <=> 2-Naphthaldehyde + NADH + H+ (R06927, EC 1.1.1.1). Catalysed by acetaldehyde dehydrogenase / alcohol dehydrogenase: Desgi_0898; alcohol dehydrogenase: Desgi_1496, Desgi_3037.

[Modules complete in this genome]
* Benzoyl-CoA degradation, benzoyl-CoA => 3-hydroxypimeloyl-CoA (M00541)
